# Ascorbate and aldarate metabolism - Salmonella enterica subsp. enterica serovar Typhimurium var. 5- CFSAN001921
KEGG pathway setc00053
Organism: Salmonella enterica subsp. enterica serovar Typhimurium var. 5- CFSAN001921 (Prokaryotes > Bacteria > Enterobacteria > Salmonella)
Derived from the reference map by orthology, which does not show that the pathway is active here.
Class: Metabolism > Carbohydrate metabolism

## Ascorbate degradation, ascorbate => D-xylulose-5P (module M00550, complete in this genome)
1) Ascorbate => L-Ascorbate 6-phosphate. Protein N(pi)-phospho-L-histidine + Ascorbate <=> Protein histidine + L-Ascorbate 6-phosphate (R07671, EC 2.7.1.194). Catalysed by ascorbate PTS system EIIA or EIIAB component: CFSAN001921_18490, CFSAN001921_05075; ascorbate PTS system EIIB component: CFSAN001921_18495, CFSAN001921_12585, CFSAN001921_05080; ascorbate PTS system EIIC component: CFSAN001921_18500, CFSAN001921_12590, ulaA (CFSAN001921_05085).
2) L-Ascorbate 6-phosphate => 3-Dehydro-L-gulonate 6-phosphate. L-Ascorbate 6-phosphate + H2O <=> 3-Dehydro-L-gulonate 6-phosphate (R07677, EC 3.1.1.-). Catalysed by L-ascorbate 6-phosphate lactonase: CFSAN001921_18505.
3) 3-Dehydro-L-gulonate 6-phosphate => L-Xylulose 5-phosphate. 3-Dehydro-L-gulonate 6-phosphate + H+ <=> L-Xylulose 5-phosphate + CO2 (R07125, EC 4.1.1.85). Catalysed by 3-dehydro-L-gulonate-6-phosphate decarboxylase: ulaD (CFSAN001921_18485), ulaD (CFSAN001921_22070).
4) L-Xylulose 5-phosphate => L-Ribulose 5-phosphate. L-Ribulose 5-phosphate <=> L-Xylulose 5-phosphate (R03244, EC 5.1.3.22). Catalysed by L-ribulose-5-phosphate 3-epimerase: CFSAN001921_18480, CFSAN001921_22065.
5) L-Ribulose 5-phosphate <=> D-Xylulose 5-phosphate (R05850, EC 5.1.3.4). Catalysed by L-ribulose-5-phosphate 4-epimerase: araD (CFSAN001921_18475), araD (CFSAN001921_16920), araD (CFSAN001921_22060).

## Further reactions
UDP-glucose => UDP-glucuronate. UDP-glucose + H2O + 2 NAD+ <=> UDP-glucuronate + 2 NADH + 2 H+ (R00286, EC 1.1.1.22). Catalysed by UDPglucose 6-dehydrogenase: CFSAN001921_06385.
D-Glucarate <=> 5-Dehydro-4-deoxy-D-glucarate. D-Glucarate <=> 5-Dehydro-4-deoxy-D-glucarate + H2O (R02752, EC 4.2.1.40). Catalysed by glucarate dehydratase: gudD (CFSAN001921_02270).
5-Dehydro-4-deoxy-D-glucarate <=> 2-Hydroxy-3-oxopropanoate + Pyruvate. 5-Dehydro-4-deoxy-D-glucarate <=> Pyruvate + 2-Hydroxy-3-oxopropanoate (R02754, EC 4.1.2.20). Catalysed by 2-dehydro-3-deoxyglucarate aldolase: CFSAN001921_00765.
2-Hydroxy-3-oxopropanoate + Pyruvate <=> 2-Dehydro-3-deoxy-D-glucarate (R03277, EC 4.1.2.20). Catalysed by 2-dehydro-3-deoxyglucarate aldolase: CFSAN001921_00765.
D-Glucarate <=> 2-Dehydro-3-deoxy-D-glucarate. D-Glucarate <=> 2-Dehydro-3-deoxy-D-glucarate + H2O (R08056, EC 4.2.1.40). Catalysed by glucarate dehydratase: gudD.
3-Dehydro-L-gulonate <=> (4R,5S)-4,5,6-Trihydroxy-2,3-dioxohexanoate. 3-Dehydro-L-gulonate + NAD+ <=> (4R,5S)-4,5,6-Trihydroxy-2,3-dioxohexanoate + NADH + H+ (R02637, EC 1.1.1.130). Catalysed by 3-dehydro-L-gulonate 2-dehydrogenase: CFSAN001921_22105.
3-Dehydro-L-gulonate <=> (4R,5S)-4,5,6-Trihydroxy-2,3-dioxohexanoate. 3-Dehydro-L-gulonate + NADP+ <=> (4R,5S)-4,5,6-Trihydroxy-2,3-dioxohexanoate + NADPH + H+ (R02639, EC 1.1.1.130). Catalysed by 3-dehydro-L-gulonate 2-dehydrogenase: CFSAN001921_22105.
D-Galactarate <=> 5-Dehydro-4-deoxy-D-glucarate. D-Galactarate <=> 5-Dehydro-4-deoxy-D-glucarate + H2O (R05608, EC 4.2.1.42). Catalysed by galactarate dehydratase: garD (CFSAN001921_00760); L-talarate/galactarate dehydratase: CFSAN001921_21960.
3-Dehydro-L-gulonate => 3-Dehydro-L-gulonate 6-phosphate. 3-Dehydro-L-gulonate + ATP <=> 3-Dehydro-L-gulonate 6-phosphate + ADP (R07127, EC 2.7.1.53). Catalysed by L-xylulokinase: CFSAN001921_22075.

## Modules complete in this genome
Ascorbate degradation, ascorbate => D-xylulose-5P (M00550)
